Lactobacillus parabuchneri strain IPLA 11150 (Tjmoutinho/Lactobacillus): Pyruvate metabolism
Organism: Lentilactobacillus parabuchneri
12 reactions and 17 genes.
The model file names no subsystems; reactions are grouped by the subsystem or pathway that their identifiers have in BiGG, VMH, KEGG or MetaCyc, so a group may be only a fragment of its pathway.

1. (R)-Lactate:ferricytochrome-c 2-oxidoreductase, EC 1.1.2.4
   2 Cytochrome c3+ + D-Lactate <=> Pyruvate + 2 H+ + 2 Cytochrome c2+  (cytosol)
   Genes: 152331_._12_._peg_._566 or 152331_._12_._peg_._766

2. Pyruvate:oxygen 2-oxidoreductase (phosphorylating), EC 1.2.3.3
   O2 + Phosphate + Pyruvate + H+ => CO2 + H2O2 + Acetylphosphate  (cytosol)
   Genes: 152331_._12_._peg_._2455 or 152331_._12_._peg_._698

3. diphosphate:acetate phosphotransferase, EC 2.7.2.12
   PPi + Acetate <=> Phosphate + Acetylphosphate  (cytosol)
   Genes: 152331_._12_._peg_._1648 or 152331_._12_._peg_._805

4. (R)-Lactate:NAD+ oxidoreductase, EC 1.1.1.28
   NAD + D-Lactate <=> NADH + Pyruvate + H+  (cytosol)
   Genes: (152331_._12_._peg_._566 or 152331_._12_._peg_._766) or (152331_._12_._peg_._566 or 152331_._12_._peg_._766)

5. (S)-Lactate:ferricytochrome-c 2-oxidoreductase, EC 1.1.2.3
   2 Cytochrome c3+ + L-Lactate <=> Pyruvate + 2 H+ + 2 Cytochrome c2+  (cytosol)
   Genes: 152331_._12_._peg_._1102 or 152331_._12_._peg_._1106 or 152331_._12_._peg_._995

6. ATP:pyruvate,phosphate phosphotransferase, EC 2.7.9.1
   ATP + Phosphate + Pyruvate <=> PPi + AMP + Phosphoenolpyruvate + 2 H+  (cytosol)
   Genes: 152331_._12_._peg_._1389

7. phosphate:oxaloacetate carboxy-lyase (adding phosphate;phosphoenolpyruvate-forming), EC 4.1.1.31
   Phosphate + Oxaloacetate + H+ <=> H2O + CO2 + Phosphoenolpyruvate  (cytosol)
   Genes: 152331_._12_._peg_._712

8. oxaloacetate carboxy-lyase (pyruvate-forming), EC 1.1.1.38, 1.1.1.40, 4.1.1.112
   Oxaloacetate + H+ => CO2 + Pyruvate  (cytosol)
   Genes: 152331_._12_._peg_._467

9. (S)-lactaldehyde:NAD+ oxidoreductase, EC 1.2.1.-, 1.2.1.21, 1.2.1.22
   H2O + NAD + L-Lactaldehyde <=> NADH + 2 H+ + L-Lactate  (cytosol)
   Genes: 152331_._12_._peg_._723

10. (S)-lactate acetaldehyde-lyase (formate-forming), EC 4.1.2.36
   L-Lactate <=> Formate + Acetaldehyde  (cytosol)
   Genes: 152331_._12_._peg_._1191 or 152331_._12_._peg_._2128

11. (S)-malate:NAD+ oxidoreductase (decarboxylating), EC 1.1.1.38, 1.1.1.39
   NAD + L-Malate => NADH + CO2 + Pyruvate  (cytosol)
   Genes: 152331_._12_._peg_._2328

12. (R)-S-Lactoylglutathione methylglyoxal-lyase (isomerizing), EC 4.4.1.5
   (R)-S-Lactoylglutathione <=> GSH + 2-Oxopropanal  (cytosol)
   Genes: 152331_._12_._peg_._2359

Genes: 152331_._12_._peg_._2455, 152331_._12_._peg_._698, 152331_._12_._peg_._566, 152331_._12_._peg_._766, 152331_._12_._peg_._712, 152331_._12_._peg_._467, 152331_._12_._peg_._1102, 152331_._12_._peg_._1106, 152331_._12_._peg_._995, 152331_._12_._peg_._723, 152331_._12_._peg_._1389, 152331_._12_._peg_._2328, 152331_._12_._peg_._1648, 152331_._12_._peg_._805, 152331_._12_._peg_._1191, 152331_._12_._peg_._2128, 152331_._12_._peg_._2359